Pentose and glucuronate interconversions in Micrococcus luteus SK58
Subsystem of AGORA2 Micrococcus luteus SK58, a genome-scale metabolic model of Micrococcus luteus SK58, version 2.01. It holds 3 reactions and 2 genes.
Reactions are grouped by the subsystem they have in other AGORA2 strains.

reaction | equation | compartment | EC | gene rule | PMID
L-arabinitol:NADP oxidoreductase | L-arabinitol + NADP+ <-> L-arabinose + H+ + NADPH | cytoplasm | 1.1.1.21 | HMPREF0569_RS10350 | -
L-ribulose-5-phosphate 3-epimerase | L-Ribulose 5-phosphate <-> L-Xylulose 5-phosphate | cytoplasm | - | 596312.3.969_38.peg | -
UDPglucoseNAD+ oxidoreductase | H2O + 2 NAD+ + UDPglucose <-> 3 H+ + 2 NADH + UDP-D-glucuronate | cytoplasm | 1.1.1.22 | - | -

Genes: HMPREF0569_RS10350, 596312.3.969_38.peg